Reactions with no subsystem in an organism or community that the file does not name (part 2 of 3)
Subsystem of Model Exported from COBRA Toolbox (emilpaulitz/PCM), a genome-scale metabolic model of an organism or community that the file does not name. It holds 670 reactions and 519 genes.

- Orthophosphate + H+, proton + Guanosine 3',5'-bis(diphosphate) + 0.447846 prot_standard → H2O, water + Guanosine 3'-diphosphate 5'-triphosphate in the chloroplast. guanosine 3'-diphosphate 5'-triphosphate 5'-phosphohydrolase (reversible) (EC 3.6.1.11, 3.6.1.40), no gene assigned. GPR unknown but connects pppGpp and ppGpp, and for both there is evidence in the chloroplast
- H2O, water + Sucrose + 0.0138969 prot_Q9FK88 → D-Fructose + alpha-D-Glucose in the chloroplast. sucrose alpha-glucohydrolase (EC 3.2.1.20, 3.2.1.26, 3.2.1.48), encoded by At5g22510. Imported from aragem model, gpr from Uniprot
- H2O, water + L-histidinol + 2 NAD+ + 0.399389 prot_Q9C5U8 → 2 NADH + 2 H+, proton + L-Histidine in the chloroplast. L-histidinol:NAD+ oxidoreductase (EC 1.1.1.23), encoded by At5g63890. Imported from aragem model, gpr from Uniprot
- Adenosine 5-triphosphate + H+, proton + Adenylyl selenate + 0.0304197 prot_Q43295 → Adenosine 5-diphosphate + 3'-Phosphoadenylyl selenate in the chloroplast. ATP:adenylylsulfate 3'-phosphotransferase (EC 2.7.1.25), encoded by At2g14750. Imported from aragem model, gpr from Uniprot
- NADPH + 3'-Phosphoadenylyl selenate + 0.447846 prot_standard → NADP+ + Adenosine 3',5'-bisphosphate + 5 H+, proton + Selenite in the chloroplast. rxn11637, no gene assigned. Evidence and GPR from Uniprot or BRENDA
- Adenosine 5-triphosphate + H+, proton + Adenylyl selenate + 0.0326562 prot_O49196 → Adenosine 5-diphosphate + 3'-Phosphoadenylyl selenate in the chloroplast. ATP:adenylylsulfate 3'-phosphotransferase (EC 2.7.1.25), encoded by At4g39940. Imported from aragem model, gpr from Uniprot
- Adenosine 5-triphosphate + H+, proton + Adenylyl selenate + 0.0347886 prot_Q84JF0 → Adenosine 5-diphosphate + 3'-Phosphoadenylyl selenate in the chloroplast. ATP:adenylylsulfate 3'-phosphotransferase (EC 2.7.1.25), encoded by At5g67520. Imported from aragem model, gpr from Uniprot
- NADH + H+, proton + Quinone + 0.447846 prot_standard → Hydroquinone + NAD+ in the chloroplast. NADH:quinone oxidoreductase (EC 1.6.5.2, 1.6.5.9), no gene assigned. Evidence and GPR from Uniprot or BRENDA
- O2, oxygen + 2 Hydroquinone + 2683.47 prot_Q56X52 → 2 H2O, water + 2 Quinone in the chloroplast. Alternative NAD(P)H-ubiquinone oxidoreductase, encoded by At4g22260.
- H2O, water + 5,10-Methenyltetrahydrofolate + 0.0641252 prot_G01061 → H+, proton + 10-Formyltetrahydrofolate in the chloroplast. 5,10-Methenyltetrahydrofolate 5-hydrolase (decyclizing) (EC 3.5.4.9), encoded by ATYo_0_4G10660.
- NADPH + H+, proton + Quinone + 0.447846 prot_standard → NADP+ + Hydroquinone in the chloroplast. NADPH:quinone oxidoreductase (EC 1.6.5.10, 1.6.5.2), no gene assigned. Evidence and GPR from Uniprot or BRENDA
- 2 H+, proton + 2 Reduced ferredoxin + Thioredoxin disulfide + 0.501648 prot_Q9SJ89 → 2 Oxidized ferredoxin + Thioredoxin in the chloroplast. ferredoxin:thioredoxin disulfide oxidoreductase (EC 1.8.7.2), encoded by At2g04700.
- NADH + FAD; Flavin adenine dinucleotide + H+, proton + 0.447846 prot_standard → FADH2 + NAD+ in the chloroplast. FADH2:NAD+ oxidoreductase (reversible) (EC 1.5.1.36, 1.5.1.37, 1.5.1.45), no gene assigned. Added for modeling purpose. Some way of activating FAD must be present
- 3 NADPH + 3 O2, oxygen + 2 H+, proton + Magnesium protoporphyrin monomethyl ester + 1.47633 prot_Q9M591 → 5 H2O, water + 3 NADP+ + Divinylprotochlorophyllide in the chloroplast. magnesium-protoporphyrin-IX 13-monomethyl ester,NADPH:oxygen oxidoreductase (hydroxylating) (EC 1.14.13.81), encoded by At3g56940. Imported from aragem model, gpr from Uniprot
- H2O, water + Guanosine 3'-diphosphate 5'-triphosphate + 0.447846 prot_standard → Orthophosphate + H+, proton + Guanosine 3',5'-bis(diphosphate) in the chloroplast. guanosine 3'-diphosphate 5'-triphosphate 5'-phosphohydrolase (EC 3.6.1.11, 3.6.1.40), no gene assigned. GPR unknown but connects pppGpp and ppGpp, and for both there is evidence in the chloroplast
- alpha-Ketoglutarate, 2-Oxoglutarate + 2 H+, proton + 2 Reduced ferredoxin + Ammonia + 0.30047 prot_G00523 → H2O, water + Glutamate + 2 Oxidized ferredoxin in the chloroplast. L-glutamate:ferredoxin oxidoreductase (deaminating) (EC 1.4.7.1), encoded by ATYo_0_2G39660.
- H2O, water + 5,10-Methenyltetrahydrofolate + 5-phosphoribosylglycineamide + 0.223403 prot_P52422 → 2 H+, proton + 5,6,7,8-Tetrahydrofolate + 5-phosphoribosyl-formylglycinamide in the chloroplast. rxn03005 (EC 2.1.2.2), encoded by At1g31220. Imported from aragem model, gpr from Uniprot
- alpha-Ketoglutarate, 2-Oxoglutarate + 2 H+, proton + 2 Reduced ferredoxin + Ammonia + 0.298901 prot_G01458 → H2O, water + Glutamate + 2 Oxidized ferredoxin in the chloroplast. L-glutamate:ferredoxin oxidoreductase (deaminating) (EC 1.4.7.1), encoded by ATYo_0_5G12970.
- H2O, water + Cyanoglycoside + 0.447846 prot_standard → Glucose + Cyanohydrin in the chloroplast. cyanoglycoside glucohydrolase (EC 3.2.1.21), no gene assigned. Imported from aragem model, gpr from Uniprot
- UDP-Glucose + Cyanohydrin + 0.447846 prot_standard → Uridine diphosphate + H+, proton + Cyanoglycoside in the chloroplast. UDPglucose:(S)-4-hydroxymandelonitrile beta-D-glucosyltransferase (EC 2.4.1.178, 2.4.1.63, 2.4.1.85), no gene assigned. Imported from aragem model, gpr from Uniprot
- alpha-Ketoglutarate, 2-Oxoglutarate + 2 H+, proton + 2 Reduced ferredoxin + Ammonia + 0.40953 prot_G01531 → H2O, water + Glutamate + 2 Oxidized ferredoxin in the chloroplast. L-glutamate:ferredoxin oxidoreductase (deaminating) (EC 1.4.7.1), encoded by ATYo_0_5G52280.
- H2O, water + O2, oxygen + D-Alanine + 0.447846 prot_standard → Pyruvate + Hydrogen peroxide + Ammonia in the chloroplast. D-alanine:oxygen oxidoreductase (deaminating) (EC 1.4.3.19, 1.4.3.3), no gene assigned. Evidence and GPR from Uniprot or BRENDA
- NADP+ + L-Methionine + H+, proton + 5'-Deoxyadenosine + 2-Methylthio-N6-dimethylallyladenine in tRNA + Adenosylhomocysteine + 12.5168 prot_G01030 → NADPH + tRNA containing 6-isopentenyladenosine + Sulfur donor + 2 S-Adenosylmethionine in the chloroplast. tRNA (N6-dimethylallyladenosine):sulfur-donor,S-adenosyl-L-methionine C2-methylthiotransferase (reversible) (EC 2.8.4.3), encoded by ATYo_0_4G43820.
- NADPH + tRNA containing 6-isopentenyladenosine + Sulfur donor + 2 S-Adenosylmethionine + 12.8567 prot_G01030 → NADP+ + L-Methionine + H+, proton + 5'-Deoxyadenosine + 2-Methylthio-N6-dimethylallyladenine in tRNA + Adenosylhomocysteine in the chloroplast. tRNA (N6-dimethylallyladenosine):sulfur-donor,S-adenosyl-L-methionine C2-methylthiotransferase (EC 2.8.4.3), encoded by ATYo_0_4G43820.
- NADP+ + L-Methionine + 5'-Deoxyadenosine + 2-Thio-N6-dimethylallyladenine in tRNA + 12.5168 prot_G01030 → NADPH + tRNA containing 6-isopentenyladenosine + Sulfur donor + S-Adenosylmethionine in the chloroplast. (reversible) (EC 2.8.4.3), encoded by ATYo_0_4G43820.
- NADPH + tRNA containing 6-isopentenyladenosine + Sulfur donor + S-Adenosylmethionine + 12.8567 prot_G01030 → NADP+ + L-Methionine + 5'-Deoxyadenosine + 2-Thio-N6-dimethylallyladenine in tRNA in the chloroplast. R10646 (EC 2.8.4.3), encoded by ATYo_0_4G43820.
- 2-Thio-N6-dimethylallyladenine in tRNA + S-Adenosylmethionine + 132.134 prot_G01030 → H+, proton + 2-Methylthio-N6-dimethylallyladenine in tRNA + Adenosylhomocysteine in the chloroplast. R10647 (EC 2.8.4.3), encoded by ATYo_0_4G43820.
- H+, proton + 2-Methylthio-N6-dimethylallyladenine in tRNA + Adenosylhomocysteine + 142.376 prot_G01030 → 2-Thio-N6-dimethylallyladenine in tRNA + S-Adenosylmethionine in the chloroplast. (reversible) (EC 2.8.4.3), encoded by ATYo_0_4G43820.
- Tetrahydropteroyltri-L-glutamate + S-Adenosylmethionine + 0.447846 prot_standard → H+, proton + 5-Methyltetrahydropteroyltri-L-glutamate + Adenosylhomocysteine in the chloroplast. adomet-dependent methyltransferase (EC 2.1.1.-), no gene assigned. see doi.org/10.1074/jbc.M313250200
- Adenosine 5-triphosphate + 2 H+, proton + Bicarbonate + 1.25706 prot_G00931 → Adenosine 5-diphosphate + Carboxyphosphate in the chloroplast. ATP:HCO3- phosphotransferase (EC 6.3.5.5), encoded by ATYo_0_3G36730.
- Carboxyphosphate + Ammonia + 5.90899 prot_G00080 → Orthophosphate + 3 H+, proton + Carbamate in the chloroplast. R10949_EXP_1 (EC 6.3.5.5), encoded by ATYo_0_1G36900.
- O2, oxygen + 2 H+, proton + 2 Reduced ferredoxin + Pheophorbide a + 1.58349 prot_Q9FYC2 → H2O, water + 2 Oxidized ferredoxin + Epoxypheophorbide a in the chloroplast. R11227 (EC 1.14.15.17), encoded by At3g44880. Imported from aragem model, gpr from Uniprot
- H+, proton + 5-Methyltetrahydropteroyltri-L-glutamate + Adenosylhomocysteine + 0.447846 prot_standard → Tetrahydropteroyltri-L-glutamate + S-Adenosylmethionine in the chloroplast. adomet-dependent methyltransferase (reversible) (EC 2.1.1.-), no gene assigned. see doi.org/10.1074/jbc.M313250200
- Carboxyphosphate + Ammonia + 2.31694 prot_G00931 → Orthophosphate + 3 H+, proton + Carbamate in the chloroplast. R10949_EXP_2 (EC 6.3.5.5), encoded by ATYo_0_3G36730.
- Cysteine + [Protein]-L-cysteine + 0.779852 prot_G00179 → L-Alanine + [Protein]-S-sulfanyl-L-cysteine in the chloroplast. L-cysteine:sulfur-acceptor sulfurtransferase (EC 2.8.1.7), encoded by ATYo_0_1G17460.
- L-Alanine + [Protein]-S-sulfanyl-L-cysteine + 0.779852 prot_G00179 → Cysteine + [Protein]-L-cysteine in the chloroplast. L-cysteine:sulfur-acceptor sulfurtransferase (reversible) (EC 2.8.1.7), encoded by ATYo_0_1G17460.
- [Protein]-L-cysteine + [Enzyme]-S-sulfanylcysteine + 0.779852 prot_G00179 → [Enzyme]-cysteine + [Protein]-S-sulfanyl-L-cysteine in the chloroplast. [enzyme]-S-sulfanylcysteine:sulfur-acceptor sulfurtransferase (EC 2.8.1.7), encoded by ATYo_0_1G17460.
- [Enzyme]-cysteine + [Protein]-S-sulfanyl-L-cysteine + 0.779852 prot_G00179 → [Protein]-L-cysteine + [Enzyme]-S-sulfanylcysteine in the chloroplast. [enzyme]-S-sulfanylcysteine:sulfur-acceptor sulfurtransferase (reversible) (EC 2.8.1.7), encoded by ATYo_0_1G17460.
- Mercaptopyruvate + [Protein]-L-cysteine + 0.447846 prot_standard → Pyruvate + H+, proton + [Protein]-S-sulfanyl-L-cysteine in the chloroplast. R12689 (EC 2.8.1.2), no gene assigned. Evidence and GPR from Uniprot or BRENDA
- NADPH + 5,10-Methenyltetrahydrofolate + 0.0631822 prot_G01061 → NADP+ + 5,10-Methylenetetrahydrofolate in the chloroplast. 5,10-methylenetetrahydrofolate:NADP+ oxidoreductase (reversible) (EC 1.5.1.5), encoded by ATYo_0_4G10660.
- NADP+ + 5,10-Methylenetetrahydrofolate + 0.0631822 prot_G01061 → NADPH + 5,10-Methenyltetrahydrofolate in the chloroplast. 5,10-methylenetetrahydrofolate:NADP+ oxidoreductase (EC 1.5.1.5), encoded by ATYo_0_4G10660.
- 2-Acetolactate + 0.447846 prot_standard → 3-Hydroxy-3-methyl-2-oxobutanoic acid in the chloroplast. 2-acetolactate methylmutase (EC 5.4.99.3), no gene assigned. Evidence and GPR from Uniprot or BRENDA
- prot_pool → prot_G00082 in the chloroplast. usage_prot_G00082, encoded by ATYo_0_1G33350.
- prot_pool → prot_G00109 in the chloroplast. usage_prot_G00109, encoded by ATYo_0_1G71200.
- prot_pool → prot_G00110 in the chloroplast. usage_prot_G00110, encoded by ATYo_0_1G64420.
- prot_pool → prot_G00112 in the chloroplast. usage_prot_G00112, encoded by ATYo_0_1G41590.
- prot_pool → prot_G00114 in the chloroplast. usage_prot_G00114, encoded by ATYo_0_1G22040.
- prot_pool → prot_G00123 in the chloroplast. usage_prot_G00123, encoded by ATYo_0_1G37320.
- prot_pool → prot_G00131 in the chloroplast. usage_prot_G00131, encoded by ATYo_0_1G56950.
- prot_pool → prot_G00132 in the chloroplast. usage_prot_G00132, encoded by ATYo_0_1G12110.
- prot_pool → prot_G00133 in the chloroplast. usage_prot_G00133, encoded by ATYo_0_1G17520.
- prot_pool → prot_G00135 in the chloroplast. usage_prot_G00135, encoded by ATYo_0_1G66890.
- prot_pool → prot_G00138 in the chloroplast. usage_prot_G00138, encoded by ATYo_0_1G51650.
- prot_pool → prot_G00147 in the chloroplast. usage_prot_G00147, encoded by ATYo_0_1G63380.
- prot_pool → prot_G00155 in the chloroplast. usage_prot_G00155, encoded by ATYo_0_1G66430.
- prot_pool → prot_G00169 in the chloroplast. usage_prot_G00169, encoded by ATYo_0_1G65020.
- prot_pool → prot_G00171 in the chloroplast. usage_prot_G00171, encoded by ATYo_0_1G56920.
- prot_pool → prot_G00177 in the chloroplast. usage_prot_G00177, encoded by ATYo_0_1G67700.
- prot_pool → prot_G00179 in the chloroplast. usage_prot_G00179, encoded by ATYo_0_1G17460.
- prot_pool → prot_G00180 in the chloroplast. usage_prot_G00180, encoded by ATYo_0_1G31010.
- prot_pool → prot_G00182 in the chloroplast. usage_prot_G00182, encoded by ATYo_0_1G39120.
- prot_pool → prot_G00184 in the chloroplast. usage_prot_G00184, encoded by ATYo_0_1G38270.
- prot_pool → prot_G00196 in the chloroplast. usage_prot_G00196, encoded by ATYo_0_1G10090.
- prot_pool → prot_G00198 in the chloroplast. usage_prot_G00198, encoded by ATYo_0_1G60310.
- prot_pool → prot_G00203 in the chloroplast. usage_prot_G00203, encoded by ATYo_0_1G67270.
- prot_pool → prot_G00205 in the chloroplast. usage_prot_G00205, encoded by ATYo_0_1G32840.
- prot_pool → prot_G00206 in the chloroplast. usage_prot_G00206, encoded by ATYo_0_1G26710.
- prot_pool → prot_G00217 in the chloroplast. usage_prot_G00217, encoded by ATYo_0_1G58290.
- prot_pool → prot_G00222 in the chloroplast. usage_prot_G00222, encoded by ATYo_0_1G44980.
- prot_pool → prot_G00224 in the chloroplast. usage_prot_G00224, encoded by ATYo_0_1G25000.
- prot_pool → prot_G00225 in the chloroplast. usage_prot_G00225, encoded by ATYo_0_1G24740.
- prot_pool → prot_G00237 in the chloroplast. usage_prot_G00237, encoded by ATYo_0_1G72680.
- prot_pool → prot_G00239 in the chloroplast. usage_prot_G00239, encoded by ATYo_0_1G15630.
- prot_pool → prot_G00250 in the chloroplast. usage_prot_G00250, encoded by ATYo_0_1G19790.
- prot_pool → prot_G00258 in the chloroplast. usage_prot_G00258, encoded by ATYo_0_1G30790.
- prot_pool → prot_G00260 in the chloroplast. usage_prot_G00260, encoded by ATYo_0_1G50070.
- prot_pool → prot_G00263 in the chloroplast. usage_prot_G00263, encoded by ATYo_0_1G40720.
- prot_pool → prot_G00264 in the chloroplast. usage_prot_G00264, encoded by ATYo_0_1G28800.
- prot_pool → prot_G00271 in the chloroplast. usage_prot_G00271, encoded by ATYo_0_1G30230.
- prot_pool → prot_G00275 in the chloroplast. usage_prot_G00275, encoded by ATYo_0_1G72720.
- prot_pool → prot_G00284 in the chloroplast. usage_prot_G00284, encoded by ATYo_0_1G62410.
- prot_pool → prot_G00286 in the chloroplast. usage_prot_G00286, encoded by ATYo_0_1G55670.
- prot_pool → prot_G00287 in the chloroplast. usage_prot_G00287, encoded by ATYo_0_1G27420.
- prot_pool → prot_G00293 in the chloroplast. usage_prot_G00293, encoded by ATYo_0_1G17480.
- prot_pool → prot_G00295 in the chloroplast. usage_prot_G00295, encoded by ATYo_0_1G18770.
- prot_pool → prot_G00297 in the chloroplast. usage_prot_G00297, encoded by ATYo_0_1G18830.
- prot_pool → prot_G00301 in the chloroplast. usage_prot_G00301, encoded by ATYo_0_1G39180.
- prot_pool → prot_G00306 in the chloroplast. usage_prot_G00306, encoded by ATYo_0_1G17220.
- prot_pool → prot_G00309 in the chloroplast. usage_prot_G00309, encoded by ATYo_0_1G55270.
- prot_pool → prot_G00315 in the chloroplast. usage_prot_G00315, encoded by ATYo_0_1G59880.
- prot_pool → prot_G00321 in the chloroplast. usage_prot_G00321, encoded by ATYo_0_1G70230.
- prot_pool → prot_G00322 in the chloroplast. usage_prot_G00322, encoded by ATYo_0_1G14560.
- prot_pool → prot_G00325 in the chloroplast. usage_prot_G00325, encoded by ATYo_0_1G44970.
- prot_pool → prot_G00334 in the chloroplast. usage_prot_G00334, encoded by ATYo_0_1G28610.
- prot_pool → prot_G00337 in the chloroplast. usage_prot_G00337, encoded by ATYo_0_1G42180.
- prot_pool → prot_G00347 in the chloroplast. usage_prot_G00347, encoded by ATYo_0_1G17490.
- prot_pool → prot_G00349 in the chloroplast. usage_prot_G00349, encoded by ATYo_0_1G32760.
- prot_pool → prot_G00352 in the chloroplast. usage_prot_G00352, encoded by ATYo_0_1G62490.
- prot_pool → prot_G00358 in the chloroplast. usage_prot_G00358, encoded by ATYo_0_1G12460.
- prot_pool → prot_G00365 in the chloroplast. usage_prot_G00365, encoded by ATYo_0_1G71650.
- prot_pool → prot_G00377 in the chloroplast. usage_prot_G00377, encoded by ATYo_0_1G17340.
- prot_pool → prot_G00381 in the chloroplast. usage_prot_G00381, encoded by ATYo_0_1G42540.
- prot_pool → prot_G00388 in the chloroplast. usage_prot_G00388, encoded by ATYo_0_1G49870.
- prot_pool → prot_G00395 in the chloroplast. usage_prot_G00395, encoded by ATYo_0_1G65270.
- prot_pool → prot_G00397 in the chloroplast. usage_prot_G00397, encoded by ATYo_0_1G38170.
- prot_pool → prot_G00403 in the chloroplast. usage_prot_G00403, encoded by ATYo_0_1G27640.
- prot_pool → prot_G00407 in the chloroplast. usage_prot_G00407, encoded by ATYo_0_1G51120.
- prot_pool → prot_G00409 in the chloroplast. usage_prot_G00409, encoded by ATYo_0_1G47950.
- prot_pool → prot_G00410 in the chloroplast. usage_prot_G00410, encoded by ATYo_0_2G45220.
- prot_pool → prot_G00414 in the chloroplast. usage_prot_G00414, encoded by ATYo_0_2G19620.
- prot_pool → prot_G00417 in the chloroplast. usage_prot_G00417, encoded by ATYo_0_2G27870.
- prot_pool → prot_G00420 in the chloroplast. usage_prot_G00420, encoded by ATYo_0_2G10100.
- prot_pool → prot_G00422 in the chloroplast. usage_prot_G00422, encoded by ATYo_0_2G38930.
- prot_pool → prot_G00424 in the chloroplast. usage_prot_G00424, encoded by ATYo_0_2G42130.
- prot_pool → prot_G00427 in the chloroplast. usage_prot_G00427, encoded by ATYo_0_2G21000.
- prot_pool → prot_G00429 in the chloroplast. usage_prot_G00429, encoded by ATYo_0_2G43860.
- prot_pool → prot_G00433 in the chloroplast. usage_prot_G00433, encoded by ATYo_0_2G36170.
- prot_pool → prot_G00444 in the chloroplast. usage_prot_G00444, encoded by ATYo_0_2G29320.
- prot_pool → prot_G00454 in the chloroplast. usage_prot_G00454, encoded by ATYo_0_2G21240.
- prot_pool → prot_G00459 in the chloroplast. usage_prot_G00459, encoded by ATYo_0_2G33220.
- prot_pool → prot_G00460 in the chloroplast. usage_prot_G00460, encoded by ATYo_0_2G13530.
- prot_pool → prot_G00465 in the chloroplast. usage_prot_G00465, encoded by ATYo_0_2G43730.
- prot_pool → prot_G00466 in the chloroplast. usage_prot_G00466, encoded by ATYo_0_2G17500.
- prot_pool → prot_G00476 in the chloroplast. usage_prot_G00476, encoded by ATYo_0_2G21980.
- Adenosine 5-triphosphate + Sedoheptulose 7-phosphate + 0.0380509 prot_G00476 → Adenosine 5-diphosphate + H+, proton + Sedoheptulose 1,7-bisphosphate in the chloroplast. ATP:Sedoheptulose 7-phosphate 1-phosphotransferase (EC 2.7.1.11), encoded by ATYo_0_2G21980.
- prot_pool → prot_G00479 in the chloroplast. usage_prot_G00479, encoded by ATYo_0_2G27200.
- prot_pool → prot_G00489 in the chloroplast. usage_prot_G00489, encoded by ATYo_0_2G33980.
- prot_pool → prot_G00495 in the chloroplast. usage_prot_G00495, encoded by ATYo_0_2G43600.
- prot_pool → prot_G00496 in the chloroplast. usage_prot_G00496, encoded by ATYo_0_2G13670.
- prot_pool → prot_G00505 in the chloroplast. usage_prot_G00505, encoded by ATYo_0_2G42970.
- prot_pool → prot_G00506 in the chloroplast. usage_prot_G00506, encoded by ATYo_0_2G17180.
- prot_pool → prot_G00511 in the chloroplast. usage_prot_G00511, encoded by ATYo_0_2G33650.
- prot_pool → prot_G00512 in the chloroplast. usage_prot_G00512, encoded by ATYo_0_2G21780.
- prot_pool → prot_G00516 in the chloroplast. usage_prot_G00516, encoded by ATYo_0_2G37700.
- prot_pool → prot_G00517 in the chloroplast. usage_prot_G00517, encoded by ATYo_0_2G28970.
- prot_pool → prot_G00519 in the chloroplast. usage_prot_G00519, encoded by ATYo_0_2G40090.
- prot_pool → prot_G00523 in the chloroplast. usage_prot_G00523, encoded by ATYo_0_2G39660.
- prot_pool → prot_G00524 in the chloroplast. usage_prot_G00524, encoded by ATYo_0_2G37520.
- prot_pool → prot_G00525 in the chloroplast. usage_prot_G00525, encoded by ATYo_0_2G40510.
- prot_pool → prot_G00526 in the chloroplast. usage_prot_G00526, encoded by ATYo_0_2G21800.
- prot_pool → prot_G00527 in the chloroplast. usage_prot_G00527, encoded by ATYo_0_2G20830.
- prot_pool → prot_G00531 in the chloroplast. usage_prot_G00531, encoded by ATYo_0_2G37880.
- prot_pool → prot_G00533 in the chloroplast. usage_prot_G00533, encoded by ATYo_0_2G16000.
- prot_pool → prot_G00536 in the chloroplast. usage_prot_G00536, encoded by ATYo_0_2G41560.
- prot_pool → prot_G00537 in the chloroplast. usage_prot_G00537, encoded by ATYo_0_2G28560.
- prot_pool → prot_G00545 in the chloroplast. usage_prot_G00545, encoded by ATYo_0_2G20330.
- prot_pool → prot_G00547 in the chloroplast. usage_prot_G00547, encoded by ATYo_0_2G11310.
- prot_pool → prot_G00550 in the chloroplast. usage_prot_G00550, encoded by ATYo_0_2G42170.
- prot_pool → prot_G00554 in the chloroplast. usage_prot_G00554, encoded by ATYo_0_2G16540.
- prot_pool → prot_G00562 in the chloroplast. usage_prot_G00562, encoded by ATYo_0_2G35960.
- prot_pool → prot_G00567 in the chloroplast. usage_prot_G00567, encoded by ATYo_0_2G25620.
- prot_pool → prot_G00572 in the chloroplast. usage_prot_G00572, encoded by ATYo_0_2G42480.
- prot_pool → prot_G00574 in the chloroplast. usage_prot_G00574, encoded by ATYo_0_2G43740.
- prot_pool → prot_G00575 in the chloroplast. usage_prot_G00575, encoded by ATYo_0_2G26870.
- prot_pool → prot_G00582 in the chloroplast. usage_prot_G00582, encoded by ATYo_0_2G18440.
- prot_pool → prot_G00600 in the chloroplast. usage_prot_G00600, encoded by ATYo_0_2G13830.
- prot_pool → prot_G00603 in the chloroplast. usage_prot_G00603, encoded by ATYo_0_2G36520.
- prot_pool → prot_G00604 in the chloroplast. usage_prot_G00604, encoded by ATYo_0_2G25980.
- prot_pool → prot_G00625 in the chloroplast. usage_prot_G00625, encoded by ATYo_0_2G19900.
- prot_pool → prot_G00633 in the chloroplast. usage_prot_G00633, encoded by ATYo_0_2G22350.
- prot_pool → prot_G00648 in the chloroplast. usage_prot_G00648, encoded by ATYo_0_3G53640.
- prot_pool → prot_G00659 in the chloroplast. usage_prot_G00659, encoded by ATYo_0_3G25240.
- prot_pool → prot_G00660 in the chloroplast. usage_prot_G00660, encoded by ATYo_0_3G35810.
- prot_pool → prot_G00667 in the chloroplast. usage_prot_G00667, encoded by ATYo_0_3G11670.
- prot_pool → prot_G00673 in the chloroplast. usage_prot_G00673, encoded by ATYo_0_3G20060.
- prot_pool → prot_G00677 in the chloroplast. usage_prot_G00677, encoded by ATYo_0_3G28640.
- prot_pool → prot_G00690 in the chloroplast. usage_prot_G00690, encoded by ATYo_0_3G50840.
- prot_pool → prot_G00692 in the chloroplast. usage_prot_G00692, encoded by ATYo_0_3G21610.
- prot_pool → prot_G00693 in the chloroplast. usage_prot_G00693, encoded by ATYo_0_3G23980.
- prot_pool → prot_G00696 in the chloroplast. usage_prot_G00696, encoded by ATYo_0_3G50090.
- prot_pool → prot_G00699 in the chloroplast. usage_prot_G00699, encoded by ATYo_0_3G13920.
- prot_pool → prot_G00706 in the chloroplast. usage_prot_G00706, encoded by ATYo_0_3G32050.
- prot_pool → prot_G00707 in the chloroplast. usage_prot_G00707, encoded by ATYo_0_3G16960.
- prot_pool → prot_G00714 in the chloroplast. usage_prot_G00714, encoded by ATYo_0_3G10130.
- prot_pool → prot_G00721 in the chloroplast. usage_prot_G00721, encoded by ATYo_0_3G42890.
- prot_pool → prot_G00725 in the chloroplast. usage_prot_G00725, encoded by ATYo_0_3G11090.
- prot_pool → prot_G00731 in the chloroplast. usage_prot_G00731, encoded by ATYo_0_3G44060.
- prot_pool → prot_G00738 in the chloroplast. usage_prot_G00738, encoded by ATYo_0_3G48720.
- prot_pool → prot_G00760 in the chloroplast. usage_prot_G00760, encoded by ATYo_0_3G52180.
- prot_pool → prot_G00765 in the chloroplast. usage_prot_G00765, encoded by ATYo_0_3G11690.
- prot_pool → prot_G00767 in the chloroplast. usage_prot_G00767, encoded by ATYo_0_3G11860.
- prot_pool → prot_G00768 in the chloroplast. usage_prot_G00768, encoded by ATYo_0_3G31600.
- prot_pool → prot_G00774 in the chloroplast. usage_prot_G00774, encoded by ATYo_0_3G18900.
- prot_pool → prot_G00779 in the chloroplast. usage_prot_G00779, encoded by ATYo_0_3G52460.
- prot_pool → prot_G00782 in the chloroplast. usage_prot_G00782, encoded by ATYo_0_3G38990.
- prot_pool → prot_G00791 in the chloroplast. usage_prot_G00791, encoded by ATYo_0_3G41050.
- prot_pool → prot_G00796 in the chloroplast. usage_prot_G00796, encoded by ATYo_0_3G35610.
- prot_pool → prot_G00798 in the chloroplast. usage_prot_G00798, encoded by ATYo_0_3G24950.
- prot_pool → prot_G00800 in the chloroplast. usage_prot_G00800, encoded by ATYo_0_3G34710.
- prot_pool → prot_G00803 in the chloroplast. usage_prot_G00803, encoded by ATYo_0_3G30230.
- prot_pool → prot_G00806 in the chloroplast. usage_prot_G00806, encoded by ATYo_0_3G34150.
- prot_pool → prot_G00807 in the chloroplast. usage_prot_G00807, encoded by ATYo_0_3G10570.
- prot_pool → prot_G00816 in the chloroplast. usage_prot_G00816, encoded by ATYo_0_3G25360.
- prot_pool → prot_G00818 in the chloroplast. usage_prot_G00818, encoded by ATYo_0_3G46980.
- prot_pool → prot_G00825 in the chloroplast. usage_prot_G00825, encoded by ATYo_0_3G15620.
- prot_pool → prot_G00830 in the chloroplast. usage_prot_G00830, encoded by ATYo_0_3G54600.
- prot_pool → prot_G00833 in the chloroplast. usage_prot_G00833, encoded by ATYo_0_3G34790.
- prot_pool → prot_G00844 in the chloroplast. usage_prot_G00844, encoded by ATYo_0_3G23500.
- prot_pool → prot_G00855 in the chloroplast. usage_prot_G00855, encoded by ATYo_0_3G49160.
- prot_pool → prot_G00856 in the chloroplast. usage_prot_G00856, encoded by ATYo_0_3G53420.
- prot_pool → prot_G00857 in the chloroplast. usage_prot_G00857, encoded by ATYo_0_3G52510.
- prot_pool → prot_G00863 in the chloroplast. usage_prot_G00863, encoded by ATYo_0_3G33070.
- prot_pool → prot_G00868 in the chloroplast. usage_prot_G00868, encoded by ATYo_0_3G23570.
- prot_pool → prot_G00869 in the chloroplast. usage_prot_G00869, encoded by ATYo_0_3G46050.
- prot_pool → prot_G00873 in the chloroplast. usage_prot_G00873, encoded by ATYo_0_3G30290.
- prot_pool → prot_G00875 in the chloroplast. usage_prot_G00875, encoded by ATYo_0_3G44970.
- prot_pool → prot_G00876 in the chloroplast. usage_prot_G00876, encoded by ATYo_0_3G10200.
- prot_pool → prot_G00880 in the chloroplast. usage_prot_G00880, encoded by ATYo_0_3G37990.
- prot_pool → prot_G00888 in the chloroplast. usage_prot_G00888, encoded by ATYo_0_3G33050.
- prot_pool → prot_G00892 in the chloroplast. usage_prot_G00892, encoded by ATYo_0_3G10510.
- prot_pool → prot_G00895 in the chloroplast. usage_prot_G00895, encoded by ATYo_0_3G34720.
- prot_pool → prot_G00906 in the chloroplast. usage_prot_G00906, encoded by ATYo_0_3G43890.
- prot_pool → prot_G00908 in the chloroplast. usage_prot_G00908, encoded by ATYo_0_3G49730.
- prot_pool → prot_G00910 in the chloroplast. usage_prot_G00910, encoded by ATYo_0_3G34700.
- prot_pool → prot_G00915 in the chloroplast. usage_prot_G00915, encoded by ATYo_0_3G51850.
- prot_pool → prot_G00918 in the chloroplast. usage_prot_G00918, encoded by ATYo_0_3G55460.
- prot_pool → prot_G00923 in the chloroplast. usage_prot_G00923, encoded by ATYo_0_3G29490.
- prot_pool → prot_G00925 in the chloroplast. usage_prot_G00925, encoded by ATYo_0_3G55340.
- prot_pool → prot_G00929 in the chloroplast. usage_prot_G00929, encoded by ATYo_0_3G23440.
- prot_pool → prot_G00931 in the chloroplast. usage_prot_G00931, encoded by ATYo_0_3G36730.
- prot_pool → prot_G00932 in the chloroplast. usage_prot_G00932, encoded by ATYo_0_3G51020.
- prot_pool → prot_G00934 in the chloroplast. usage_prot_G00934, encoded by ATYo_0_3G48250.
- prot_pool → prot_G00939 in the chloroplast. usage_prot_G00939, encoded by ATYo_0_3G49710.
- prot_pool → prot_G00947 in the chloroplast. usage_prot_G00947, encoded by ATYo_0_3G23610.
- prot_pool → prot_G00948 in the chloroplast. usage_prot_G00948, encoded by ATYo_0_3G32130.
- prot_pool → prot_G00955 in the chloroplast. usage_prot_G00955, encoded by ATYo_0_4G46330.
- prot_pool → prot_G00956 in the chloroplast. usage_prot_G00956, encoded by ATYo_0_4G28560.
- prot_pool → prot_G00961 in the chloroplast. usage_prot_G00961, encoded by ATYo_0_4G40930.
- prot_pool → prot_G00971 in the chloroplast. usage_prot_G00971, encoded by ATYo_0_4G30410.
- prot_pool → prot_G00973 in the chloroplast. usage_prot_G00973, encoded by ATYo_0_4G47360.
- prot_pool → prot_G00974 in the chloroplast. usage_prot_G00974, encoded by ATYo_0_4G22190.
- prot_pool → prot_G00976 in the chloroplast. usage_prot_G00976, encoded by ATYo_0_4G32110.
- prot_pool → prot_G00978 in the chloroplast. usage_prot_G00978, encoded by ATYo_0_4G45840.
- prot_pool → prot_G00980 in the chloroplast. usage_prot_G00980, encoded by ATYo_0_4G37970.
- prot_pool → prot_G00982 in the chloroplast. usage_prot_G00982, encoded by ATYo_0_4G44210.
- prot_pool → prot_G00987 in the chloroplast. usage_prot_G00987, encoded by ATYo_0_4G11830.